glutaryl-CoA degradation in Stanieria cyanosphaera
Subsystem of Stanieria-Cyanosphaera (paromita98/RECONSTRUCTION-OF-GENOME-SCALE-METABOLIC-MODEL), a genome-scale metabolic model of Stanieria cyanosphaera. It holds 22 reactions and 1 gene.

1. Acetyl-CoA:acetyl-CoA C-acetyltransferase (rxn00178_c0), EC 2.3.1.9
   2 Acetyl-CoA <-> CoA + Acetoacetyl-CoA  (cytosol)
   Genes: NC_019748_1_4786513_4787691

2. (S)-3-Hydroxybutanoyl-CoA:NAD+ oxidoreductase (rxn01451_c0), EC 1.1.1.35
   NAD + (S)-3-Hydroxybutyryl-CoA <-> H+ + NADH + Acetoacetyl-CoA  (cytosol)

3. butanoyl-CoA:acetyl-CoA C-butanoyltransferase (rxn00874_c0), EC 2.3.1.9, 2.3.1.16
   Acetyl-CoA + Butyryl-CoA <-> CoA + 3-Oxohexanoyl-CoA  (cytosol)

4. (S)-Hydroxyhexanoyl-CoA:NAD+ oxidoreductase (rxn03249_c0), EC 1.1.1.35
   NAD + (S)-Hydroxyhexanoyl-CoA <-> H+ + NADH + 3-Oxohexanoyl-CoA  (cytosol)

5. Glutaryl-CoA:(acceptor) 2,3-oxidoreductase (decarboxylating) (rxn01802_c0), EC 1.3.8.6
   H+ + FAD + Glutaryl-CoA -> CO2 + Crotonyl-CoA + FADH2  (cytosol)

6. (S)-3-Hydroxyhexadecanoyl-CoA:NAD+ oxidoreductase (rxn03239_c0), EC 1.1.1.35
   NAD + (S)-3-Hydroxyhexadecanoyl-CoA <-> H+ + NADH + 3-Oxopalmitoyl-CoA  (cytosol)

7. (S)-3-Hydroxydodecanoyl-CoA:NAD+ oxidoreductase (rxn03242_c0), EC 1.1.1.35
   NAD + (S)-3-Hydroxydodecanoyl-CoA <-> H+ + NADH + 3-Oxododecanoyl-CoA  (cytosol)

8. (S)-Hydroxydecanoyl-CoA:NAD+ oxidoreductase (rxn03244_c0), EC 1.1.1.35
   NAD + (S)-Hydroxydecanoyl-CoA <-> H+ + NADH + 3-Oxodecanoyl-CoA  (cytosol)

9. (S)-Hydroxyoctanoyl-CoA:NAD+ oxidoreductase (rxn03246_c0), EC 1.1.1.35
   NAD + (S)-Hydroxyoctanoyl-CoA <-> H+ + NADH + 3-Oxooctanoyl-CoA  (cytosol)

10. 3alpha,7alpha,24-trihydroxy-5beta-cholestanoyl-CoA:NAD+ oxidoreductase (rxn03287_c0), EC 1.1.1.35
   NAD + 3alpha,7alpha,24-Trihydroxy-5beta-cholestanoyl-CoA <-> H+ + NADH + 3alpha,7alpha-Dihydroxy-5beta-24-oxocholestanoyl-CoA  (cytosol)

11. 3alpha,7alpha,12alpha,24-tetrahydroxy-5beta-cholestanoyl-CoA:NAD+ oxidoreductase (rxn03289_c0), EC 1.1.1.35
   NAD + 3alpha,7alpha,12alpha,24-Tetrahydroxy-5beta-cholestanoyl-CoA <-> H+ + NADH + 3alpha,7alpha,12alpha-Trihydroxy-5beta-24-oxocholestanoyl-CoA  (cytosol)

12. 3alpha,7alpha,12alpha,24-tetrahydroxy-5beta-cholestanoyl-CoA:NAD+ oxidoreductase (rxn15495_c0), EC 1.1.1.35
   NAD + (24R,25R)-3alpha,7alpha,12alpha,24-Tetrahydroxy-5beta-cholestan-26- oyl-CoA <-> H+ + NADH + 3alpha,7alpha,12alpha-Trihydroxy-5beta-24-oxocholestanoyl-CoA  (cytosol)

13. (3S)-3-Hydroxyacyl-CoA:NAD+ oxidoreductase (rxn03860_c0), EC 1.1.1.35
   NAD + (Hydroxymethylphenyl)succinyl-CoA <-> H+ + NADH + Benzoylsuccinyl-CoA  (cytosol)

14. (S)-3-hydroxyacyl-CoA:NAD+ oxidoreductase (rxn04750_c0), EC 1.1.1.35
   H+ + NADH + 3-Oxoadipyl-CoA -> NAD + (3S)-3-Hydroxyadipyl-CoA  (cytosol)

15. (3S)-3-Hydroxyacyl-CoA:NAD+ oxidoreductase (rxn06037_c0), EC 1.1.1.35
   NAD + (S)-3-Hydroxyacyl-CoA <-> H+ + NADH + 3-Oxoacyl-CoA  (cytosol)

16. (S)-3-Hydroxytetradecanoyl-CoA:NAD+ oxidoreductase (rxn06777_c0), EC 1.1.1.35
   H+ + NADH + 3-Oxotetradecanoyl-CoA -> NAD + (S)-3-Hydroxytetradecanoyl-CoA  (cytosol)

17. rxn07680 (rxn07680_c0), EC 1.1.1.35
   NAD + 3-Hydroxy-OPC8-CoA <-> H+ + NADH + 3-Oxo-OPC8-CoA  (cytosol)

18. rxn07684 (rxn07684_c0), EC 1.1.1.35
   NAD + 3-Hydroxy-OPC6-CoA <-> H+ + NADH + 3-Oxo-OPC6-CoA  (cytosol)

19. rxn07688 (rxn07688_c0), EC 1.1.1.35
   NAD + 3-Hydroxy-OPC4-CoA <-> H+ + NADH + 3-Oxo-OPC4-CoA  (cytosol)

20. 3-hydroxy-5-methylhex-4-enoyl-CoA:NAD+ oxidoreductase (rxn07883_c0), EC 1.1.1.35
   NAD + 3-Hydroxy-5-methylhex-4-enoyl-CoA <-> H+ + NADH + 5-Methyl-3-oxo-4-hexenoyl-CoA  (cytosol)

21. 3-hydroxyacyl-CoA dehydrogenase (3-oxooctadecanoyl-CoA) (rxn08700_c0), EC 1.1.1.35
   NAD + (S)-3-Hydroxyoctadecanoyl-CoA -> H+ + NADH + 3-Oxostearoyl-CoA  (cytosol)

22. 3-Hydroxy-2-methylpropanoate:NAD+ oxidoreductase (rxn15510_c0), EC 1.1.1.31
   NAD + (2R)-3-hydroxy-2-methylpropanoate <-> H+ + NADH + (2S)-2-methyl-3-oxopropanoate  (cytosol)